One subsystem of Listeria_monocytogenes_SLCC_2540 (opencobra/cobratoolbox), a genome-scale metabolic model of Listeria monocytogenes: 26 reactions and 17 genes.

1. 4-amino-4-deoxychorismate synthase, EC 2.6.1.85
   chorismate + L-glutamine -> L-glutamate(1-) + 4-amino-4-deoxychorismate  (cytosol)
   Genes: 879089.6.peg.2803 or (879089.6.peg.2802 or 879089.6.peg.1712) or 879089.6.peg.1712

2. 4-aminobenzoate synthase, EC 4.1.3.38
   4-amino-4-deoxychorismate -> proton + pyruvate + 4-Aminobenzoate  (cytosol)
   Genes: 879089.6.peg.2803

3. dihydropteroate synthase
   4-Aminobenzoate + 2-Amino-4-hydroxy-6-hydroxymethyl-7,8-dihydropteridine -> Water + Dihydropteroate  (cytosol)
   Genes: 879089.6.peg.230 or 879089.6.peg.232 or 879089.6.peg.229 or 879089.6.peg.231

4. dihydrofolate synthase, EC 6.3.2.12, 6.3.2.17
   ATP + L-glutamate(1-) + Dihydropteroate -> proton + hydrogenphosphate + ADP + 7,8-Dihydrofolate  (cytosol)
   Genes: 879089.6.peg.1632 and 879089.6.peg.1632

5. dihydrofolate reductase
   Nicotinamide adenine dinucleotide phosphate + 7,8-Dihydrofolate <-> Nicotinamide adenine dinucleotide phosphate - reduced + Folate  (cytosol)
   Genes: 879089.6.peg.2611 or 879089.6.peg.1955

6. dihydrofolate reductase, EC 1.5.1.3
   proton + Nicotinamide adenine dinucleotide phosphate - reduced + 7,8-Dihydrofolate <-> Nicotinamide adenine dinucleotide phosphate + 5,6,7,8-Tetrahydrofolate  (cytosol)
   Genes: 879089.6.peg.2611 or 879089.6.peg.1955

7. folylpolyglutamate synthetase
   ATP + 4 L-glutamate(1-) + 5,6,7,8-Tetrahydrofolate -> 3 Water + proton + hydrogenphosphate + ADP + pentaglutamyl folate (THF)  (cytosol)
   Genes: 879089.6.peg.1632

8. TetrahydrofolateL-glutamate gamma-ligase (ADP-forming), EC 6.3.2.17
   ATP + L-glutamate(1-) + 5,6,7,8-Tetrahydrofolate -> proton + hydrogenphosphate + ADP + Tetrahydrofolyl-[Glu](2)  (cytosol)
   Genes: 879089.6.peg.1632 and 879089.6.peg.1632

9. Formate-tetrahydrofolate ligase
   ATP + 5,6,7,8-Tetrahydrofolate + Formate -> hydrogenphosphate + ADP + 10-Formyltetrahydrofolate  (cytosol)
   Genes: 879089.6.peg.1958

10. folylpolyglutamate synthetase (10fthf)
   ATP + 4 L-glutamate(1-) + 10-Formyltetrahydrofolate -> 3 Water + proton + hydrogenphosphate + ADP + 10-formyltetrahydrofolate-[Glu](5)  (cytosol)
   Genes: 879089.6.peg.1632 and 879089.6.peg.1632

11. methenyltetrahydrofolate cyclohydrolase, EC 1.5.1.15, 3.5.4.9
   Water + 5,10-Methenyltetrahydrofolate <-> proton + 10-Formyltetrahydrofolate  (cytosol)
   Genes: (879089.6.peg.1411 and 879089.6.peg.1411) or 879089.6.peg.1958

12. dihydropteroate synthase, EC 2.5.1.15
   4-Aminobenzoate + 6-hydroxymethyl-dihydropterin pyrophosphate -> Diphosphate + Dihydropteroate  (cytosol)
   Genes: 879089.6.peg.229 or 879089.6.peg.230 or 879089.6.peg.231 or 879089.6.peg.232

13. dihydropteroate synthase, EC 2.5.1.15
   4-Aminobenzoate + 2-Amino-4-hydroxy-6-hydroxymethyl-7,8-dihydropteridine diphosphate -> Diphosphate + Dihydropteroate  (cytosol)
   Genes: 879089.6.peg.230 or 879089.6.peg.232 or 879089.6.peg.229 or 879089.6.peg.231

14. alkaline phosphatase (Dihydroneopterin), EC 3.1.3.1
   3 Water + 7,8-dihydroneopterin 3'-triphosphate(4-) -> 2 proton + 3 hydrogenphosphate + Dihydroneopterin  (cytosol)

15. dihydroneopterin aldolase
   Dihydroneopterin -> 2-Amino-4-hydroxy-6-hydroxymethyl-7,8-dihydropteridine + glycolaldehyde  (cytosol)
   Genes: 879089.6.peg.233

16. 2-amino-4-hydroxy-6-hydroxymethyldihydropteridine diphosphokinase
   ATP + 2-Amino-4-hydroxy-6-hydroxymethyl-7,8-dihydropteridine -> proton + AMP + 2-Amino-4-hydroxy-6-hydroxymethyl-7,8-dihydropteridine diphosphate  (cytosol)
   Genes: 879089.6.peg.234

17. dihydroneopterin aldolase
   Dihydroneopterin -> glycolaldehyde + 6-hydroxymethyl dihydropterin  (cytosol)
   Genes: 879089.6.peg.233

18. 6-hydroxymethyl-dihydropterin pyrophosphokinase, EC 2.7.6.3
   ATP + 6-hydroxymethyl dihydropterin -> proton + AMP + 6-hydroxymethyl-dihydropterin pyrophosphate  (cytosol)
   Genes: 879089.6.peg.234

19. 5-formethyltetrahydrofolate cyclo-ligase, EC 6.3.3.2
   ATP + 5-formyltetrahydrofolate(2-) -> hydrogenphosphate + ADP + 5,10-Methenyltetrahydrofolate  (cytosol)
   Genes: 879089.6.peg.1386

20. methylenetetrahydrofolate dehydrogenase (NADP), EC 1.5.1.5
   Nicotinamide adenine dinucleotide phosphate + 5,10-Methylenetetrahydrofolate <-> Nicotinamide adenine dinucleotide phosphate - reduced + 5,10-Methenyltetrahydrofolate  (cytosol)
   Genes: 879089.6.peg.1411 and 879089.6.peg.1411

21. methylenetetrahydrofolate reductase NADPH2
   Nicotinamide adenine dinucleotide phosphate + 5-Methyltetrahydrofolate <-> 2 proton + Nicotinamide adenine dinucleotide phosphate - reduced + 5,10-Methylenetetrahydrofolate  (cytosol)
   Genes: 879089.6.peg.1761

22. 5-methyltetrahydrofolate:NAD+ oxidoreductase One carbon pool by folate / Methane metabolism EC:1.5.1.20
   Nicotinamide adenine dinucleotide + 5-Methyltetrahydrofolate <-> 2 proton + Nicotinamide adenine dinucleotide - reduced + 5,10-Methylenetetrahydrofolate  (cytosol)
   Genes: 879089.6.peg.1761

23. GTP 7,8-8,9-dihydrolase Folate biosynthesis EC:3.5.4.16
   Water + GTP -> Formamidopyrimidine nucleoside triphosphate  (cytosol)
   Genes: 879089.6.peg.2014

24. Formamidopyrimidine nucleoside triphosphate 7,8-8,9-dihydrolase Folate biosynthesis EC:3.5.4.16
   Water + Formamidopyrimidine nucleoside triphosphate -> proton + Formate + 2,5-Diaminopyrimidine nucleoside triphosphate  (cytosol)
   Genes: 879089.6.peg.2014

25. GTP 7,8-8,9-dihydrolase Folate biosynthesis EC:3.5.4.16
   2,5-Diaminopyrimidine nucleoside triphosphate -> 2,5-Diamino-6-(5-triphosphoryl-3,4-trihydroxy-2-oxopentyl)- amino-4-oxopyrimidine  (cytosol)
   Genes: 879089.6.peg.2014

26. 2-Amino-4-hydroxy-6-(erythro-1,2,3-trihydroxypropyl) dihydropteridine triphosphate 7,8-8,9-dihydrolase Folate biosynthesis EC:3.5.4.16
   Water + 7,8-dihydroneopterin 3'-triphosphate(4-) -> 2,5-Diamino-6-(5-triphosphoryl-3,4-trihydroxy-2-oxopentyl)- amino-4-oxopyrimidine  (cytosol)
   Genes: 879089.6.peg.2014

Genes: 879089.6.peg.2803, 879089.6.peg.2802, 879089.6.peg.1712, 879089.6.peg.2611, 879089.6.peg.1955, 879089.6.peg.1632, 879089.6.peg.233, 879089.6.peg.230, 879089.6.peg.232, 879089.6.peg.229, 879089.6.peg.231, 879089.6.peg.1386, 879089.6.peg.1958, 879089.6.peg.234, 879089.6.peg.1761, 879089.6.peg.1411, 879089.6.peg.2014

Subsystem: Folate metabolism